Generated by homology with MetaCyc database (JunGeng/Microbiota-D3): UDP-N-acetylmuramoyl-pentapeptide biosynthesis III (meso-diaminopimelate containing)
Organism: Streptococcus parasanguinis ATCC 15912
4 reactions and 5 genes.

- ATP + 2 D-alanine => ADP + D-alanyl-D-alanine + H+ + phosphate in the system. D-alanine-D-alanine ligase;D-alaninemdashD-alanine ligase;D-alanine--D-alanine ligase;D-alanine:D-alanine ligase (EC 6.3.2.4), encoded by HMPREF0833_RS00830 [WP_013903287.1].
- phosphoenolpyruvate + UDP-N-acetyl-alpha-D-glucosamine => phosphate + UDP-N-acetyl-alpha-D-glucosamine-enolpyruvate in the system. UDP-N-acetylglucosamine 1-carboxyvinyltransferase;UDP-N-acetylglucosamine enolpyruvyl transferase (EC 2.5.1.7), encoded by murA [WP_013903323.1] or HMPREF0833_RS01595 [WP_041818160.1].
- NADPH + H+ + UDP-N-acetyl-alpha-D-glucosamine-enolpyruvate => NADP+ + UDP-N-acetyl-alpha-D-muramate in the system. UDP-N-acetylenolpyruvylglucosamine reductase;UDP-N-acetylenolpyruvoylglucosamine reductase (EC 1.3.1.98), encoded by murB [WP_013903742.1].
- ATP + L-alanine + UDP-N-acetyl-alpha-D-muramate => ADP + UDP-N-acetyl-alpha-D-muramoyl-L-alanine + H+ + phosphate in the system. UDP-N-acetylmuramatemdashL-alanine ligase;UDP-N-acetylmuramate--L-alanine ligase;UDP-N-acetylmuramoyl--L-alanine ligase (EC 6.3.2.8), encoded by murC [WP_013904031.1].